Riboflavin metabolism in an organism or community that the file does not name
Subsystem of SRR9274601.asm1 (Gibbons-Lab/2021_microbiome_course_data), a genome-scale metabolic model of an organism or community that the file does not name. It holds 3 reactions and 4 genes.
The model file names no subsystems; reactions are grouped by the subsystem or pathway that their identifiers have in BiGG, VMH, KEGG or MetaCyc, so a group may be only a fragment of its pathway.

reaction | equation | compartment | EC | gene rule | PMID
ACP1_FMN: Acid phosphatase (FMN) | FMN C17H19N4O9P + H2O => Phosphate + Riboflavin C17H20N4O6 | cytosol | 3.1.3.102, 3.1.3.2 | k141_265_142 or k141_269_2 | -
GTPCII: GTP cyclohydrolase II | GTP + 3 H2O => 2 5 Diamino 6 hydroxy 4 5 phosphoribosylamino pyrimidine + Formate + 2 H+ + Diphosphate | cytosol | - | k141_169_16 | -
DHPPDA: Diaminohydroxyphosphoribosylaminopyrimidine deaminase | 2 5 Diamino 6 hydroxy 4 5 phosphoribosylamino pyrimidine + H2O + H+ => 5-Amino-6-(5'-phosphoribosylamino)uracil + Ammonium | cytosol | - | k141_7_47 | -